Starch and sucrose metabolism in an organism or community that the file does not name
Subsystem of SRR9206083.asm1 (Gibbons-Lab/2021_microbiome_course_data), a genome-scale metabolic model of an organism or community that the file does not name. It holds 12 reactions and 9 genes.
The model file names no subsystems; reactions are grouped by the subsystem or pathway that their identifiers have in BiGG, VMH, KEGG or MetaCyc, so a group may be only a fragment of its pathway.

1. Beta-glucosidase, EC 3.2.1.21, 3.2.1.74
   Cellobiose + H2O <-> 2 D-Glucose  (cytosol)
   Genes: k141_122_111 or k141_97_169

2. Maltose 6  phosphate glucosidase, EC 3.2.1.122
   H2O + Maltose 6'-phosphate <-> D-Glucose 6-phosphate + D-Glucose  (cytosol)

3. Beta-glucoside kinase
   ATP + Cellobiose + H2O -> ADP + D-Glucose 6-phosphate + D-Glucose + H+  (cytosol)
   Genes: k141_40_7

4. Glycogen synthase  ADPGlc   4 units
   4 ADPglucose -> 4 ADP + Glycogen 4 units linear glucan + 4 H+  (cytosol)

5. 1 4 alpha glucan branching enzyme  glyg4n   bglyg4n
   Glycogen 4 units linear glucan -> Branching glycogen 4 units  (cytosol)

6. Glycogen debranching enzyme  bglyg4n   glyg4n
   Branching glycogen 4 units -> Glycogen 4 units linear glucan  (cytosol)
   Genes: k141_70_9

7. Isoamylase
   Branching glycogen 4 units + H2O -> Maltotetraose  (cytosol)
   Genes: k141_70_9

8. RXN-12960
   ATP + Maltose <-> ADP + H+ + Alpha-maltose 1-phosphate  (cytosol)
   Genes: k141_46_2

9. Maltosyltransferase  4 units specific
   2 Alpha-maltose 1-phosphate -> Glycogen 4 units linear glucan + 2 Phosphate  (cytosol)

10. Alpha glucosidase, EC 3.2.1.20
   H2O + Maltose -> 2 D-Glucose  (cytosol)
   Genes: k141_122_127 or k141_81_5

11. MNXR86162
   Maltose + Phosphate -> H2O + Maltose 6'-phosphate  (cytosol)
   Genes: k141_37_311

12. PGMT_2
   Beta D Glucose 1 phosphate -> D-Glucose 6-phosphate  (cytosol)
   Genes: k141_54_292

Genes: k141_122_111, k141_97_169, k141_40_7, k141_70_9, k141_46_2, k141_122_127, k141_81_5, k141_37_311, k141_54_292